# Phenylalanine, tyrosine and tryptophan biosynthesis - Herbaspirillum seropedicae Z67
KEGG pathway hsz00400
Organism: Herbaspirillum seropedicae Z67 (Prokaryotes > Bacteria > Betaproteobacteria > Herbaspirillum)
Genes are placed on KEGG's reference pathway by orthology. The organism may not use every step.
Class: Metabolism > Amino acid metabolism

Shikimate pathway, phosphoenolpyruvate + erythrose-4P => chorismate (module M00022, complete in this genome)
1. Phosphoenolpyruvate + D-Erythrose 4-phosphate => 2-Dehydro-3-deoxy-D-arabino-heptonate 7-phosphate. Phosphoenolpyruvate + D-Erythrose 4-phosphate + H2O <=> 2-Dehydro-3-deoxy-D-arabino-heptonate 7-phosphate + Orthophosphate (R01826, EC 2.5.1.54). Catalysed by 3-deoxy-7-phosphoheptulonate synthase: ACP92_07150.
2. 2-Dehydro-3-deoxy-D-arabino-heptonate 7-phosphate => 3-Dehydroquinate. 2-Dehydro-3-deoxy-D-arabino-heptonate 7-phosphate <=> 3-Dehydroquinate + Orthophosphate (R03083, EC 4.2.3.4). Catalysed by shikimate kinase / 3-dehydroquinate synthase: ACP92_20900.
3. 3-Dehydroquinate <=> 3-Dehydroshikimate. 3-Dehydroquinate <=> 3-Dehydroshikimate + H2O (R03084, EC 4.2.1.10). Catalysed by 3-dehydroquinate dehydratase II: ACP92_01935.
4. 3-Dehydroshikimate <=> Shikimate. Shikimate + NADP+ <=> 3-Dehydroshikimate + NADPH + H+ (R02413, EC 1.1.1.25). Catalysed by shikimate dehydrogenase: aroE (ACP92_01990).
5. Shikimate => Shikimate 3-phosphate. ATP + Shikimate <=> ADP + Shikimate 3-phosphate (R02412, EC 2.7.1.71). Catalysed by shikimate kinase / 3-dehydroquinate synthase: ACP92_20900.
6. Shikimate 3-phosphate <=> 5-O-(1-Carboxyvinyl)-3-phosphoshikimate. Phosphoenolpyruvate + Shikimate 3-phosphate <=> Orthophosphate + 5-O-(1-Carboxyvinyl)-3-phosphoshikimate (R03460, EC 2.5.1.19). Catalysed by 3-phosphoshikimate 1-carboxyvinyltransferase: ACP92_18400.
7. 5-O-(1-Carboxyvinyl)-3-phosphoshikimate => Chorismate. 5-O-(1-Carboxyvinyl)-3-phosphoshikimate <=> Chorismate + Orthophosphate (R01714, EC 4.2.3.5). Catalysed by chorismate synthase: ACP92_16525.

Tryptophan biosynthesis, chorismate => tryptophan (module M00023, complete in this genome)
1. Chorismate => Anthranilate. Chorismate + Ammonia <=> Anthranilate + Pyruvate + H2O (R00985, EC 4.1.3.27). Catalysed by anthranilate synthase component I: ACP92_19415; anthranilate synthase component II: ACP92_19420. Alternatively: Chorismate + L-Glutamine <=> Anthranilate + Pyruvate + L-Glutamate (R00986, EC 4.1.3.27). Catalysed by anthranilate synthase component I: ACP92_19415; anthranilate synthase component II: ACP92_19420.
2. Anthranilate <=> N-(5-Phospho-D-ribosyl)anthranilate. N-(5-Phospho-D-ribosyl)anthranilate + Diphosphate <=> Anthranilate + 5-Phospho-alpha-D-ribose 1-diphosphate (R01073, EC 2.4.2.18). Catalysed by anthranilate phosphoribosyltransferase: trpD (ACP92_19425).
3. N-(5-Phospho-D-ribosyl)anthranilate <=> 1-(2-Carboxyphenylamino)-1-deoxy-D-ribulose 5-phosphate (R03509, EC 5.3.1.24). Catalysed by phosphoribosylanthranilate isomerase: ACP92_16480.
4. 1-(2-Carboxyphenylamino)-1-deoxy-D-ribulose 5-phosphate <=> Indoleglycerol phosphate. 1-(2-Carboxyphenylamino)-1-deoxy-D-ribulose 5-phosphate <=> Indoleglycerol phosphate + CO2 + H2O (R03508, EC 4.1.1.48). Catalysed by indole-3-glycerol phosphate synthase: trpC (ACP92_19430).
5. Indoleglycerol phosphate <=> L-Tryptophan. L-Serine + Indoleglycerol phosphate <=> L-Tryptophan + D-Glyceraldehyde 3-phosphate + H2O (R02722, EC 4.2.1.20). Catalysed by tryptophan synthase alpha chain: ACP92_16470; tryptophan synthase beta chain: ACP92_16475.

Phenylalanine biosynthesis, chorismate => phenylpyruvate => phenylalanine (module M00024, complete in this genome)
1. Chorismate <=> Prephenate (R01715, EC 5.4.99.5). Catalysed by chorismate mutase: ACP92_02155; chorismate mutase / prephenate dehydratase: ACP92_18410.
2. Prephenate => Phenylpyruvate. Prephenate <=> Phenylpyruvate + H2O + CO2 (R01373, EC 4.2.1.51, 4.2.1.91). Catalysed by cyclohexadienyl dehydratase: ACP92_21765; chorismate mutase / prephenate dehydratase: ACP92_18410.
3. Phenylpyruvate <=> L-Phenylalanine. L-Phenylalanine + 2-Oxoglutarate <=> Phenylpyruvate + L-Glutamate (R00694, EC 2.6.1.57, 2.6.1.9). Catalysed by histidinol-phosphate aminotransferase: ACP92_20315, ACP92_23500; aromatic-amino-acid transaminase: ACP92_22005, ACP92_15835.

Tyrosine biosynthesis, chorismate => HPP => tyrosine (module M00025, complete in this genome)
1. Chorismate <=> Prephenate. Reaction R01715 (ACP92_02155, ACP92_18410), as in step 1 of module M00024.
2. Prephenate <=> 3-(4-Hydroxyphenyl)pyruvate. Prephenate + NAD+ <=> 3-(4-Hydroxyphenyl)pyruvate + CO2 + NADH + H+ (R01728, EC 1.3.1.12). Catalysed by prephenate dehydrogenase: ACP92_18405.
3. 3-(4-Hydroxyphenyl)pyruvate <=> L-Tyrosine. L-Tyrosine + 2-Oxoglutarate <=> 3-(4-Hydroxyphenyl)pyruvate + L-Glutamate (R00734, EC 2.6.1.57, 2.6.1.9). Catalysed by histidinol-phosphate aminotransferase: ACP92_20315, ACP92_23500; aromatic-amino-acid transaminase: ACP92_22005, ACP92_15835.

Further reactions
* Prephenate => L-Arogenate. Oxaloacetate + L-Arogenate <=> L-Aspartate + Prephenate (R01731, EC 2.6.1.57). Catalysed by aromatic-amino-acid transaminase: ACP92_22005, ACP92_15835.
* L-Arogenate => L-Phenylalanine. L-Arogenate <=> L-Phenylalanine + H2O + CO2 (R00691, EC 4.2.1.51, 4.2.1.91). Catalysed by cyclohexadienyl dehydratase: ACP92_21765; chorismate mutase / prephenate dehydratase: ACP92_18410.
* Indoleglycerol phosphate <=> Indole. Indoleglycerol phosphate <=> Indole + D-Glyceraldehyde 3-phosphate (R02340, EC 4.2.1.20). Catalysed by tryptophan synthase alpha chain: ACP92_16470; tryptophan synthase beta chain: ACP92_16475.
* Indole => L-Tryptophan. L-Serine + Indole <=> L-Tryptophan + H2O (R00674, EC 4.2.1.20). Catalysed by tryptophan synthase alpha chain: ACP92_16470; tryptophan synthase beta chain: ACP92_16475.
* L-Phenylalanine => L-Tyrosine. Tetrahydrobiopterin + L-Phenylalanine + Oxygen <=> Dihydrobiopterin + L-Tyrosine + H2O (R01795, EC 1.14.16.1). Catalysed by phenylalanine-4-hydroxylase: ACP92_21370.

Modules complete in this genome
* Shikimate pathway, phosphoenolpyruvate + erythrose-4P => chorismate (M00022)
* Tryptophan biosynthesis, chorismate => tryptophan (M00023)
* Phenylalanine biosynthesis, chorismate => phenylpyruvate => phenylalanine (M00024)
* Tyrosine biosynthesis, chorismate => HPP => tyrosine (M00025)
